Methane metabolism in Lactobacillus crispatus (strain ST1)
Subsystem of Path2Models BMID000000140702, a genome-scale metabolic model of Lactobacillus crispatus (strain ST1). It holds 18 reactions and 45 genes.
The model assigns no subsystems; reactions are grouped by the KEGG pathway of their KEGG reaction, so a group may be only a fragment of its pathway. Arrows are two-way because the pipeline did not curate directions.

reaction | equation | compartment | EC | gene rule | PMID
D-fructose-1,6-bisphosphate D-glyceraldehyde-3-phosphate-lyase (glycerone-phosphate-forming) | D-fructofuranose 1,6-bisphosphate(4-) <=> D-glyceraldehyde 3-phosphate + glycerone phosphate | intracellular | 4.1.2.13 | LCRIS_01622 or MetaCyc_GIX1_1687_MONOMER | -
2-Phospho-D-glycerate 2,3-phosphomutase | 3-phospho-D-glycerate <=> 2-phospho-D-glycerate | intracellular | 5.4.2.1, 5.4.2.4 | LCRIS_00190 or LCRIS_00337 or LCRIS_00340 or LCRIS_00493 or LCRIS_00494 or LCRIS_00843 or LCRIS_01235 or LCRIS_01561 or LCRIS_01705 or LCRIS_01870 or MetaCyc_GIX1_198_MONOMER or MetaCyc_GIX1_351_MONOMER or MetaCyc_GIX1_354_MONOMER or MetaCyc_GIX1_544_MONOMER or MetaCyc_GIX1_545_MONOMER or MetaCyc_GIX1_906_MONOMER or MetaCyc_GIX1_1299_MONOMER or MetaCyc_GIX1_1626_MONOMER or MetaCyc_GIX1_1777_MONOMER or MetaCyc_GIX1_1942_MONOMER | -
2-phospho-D-glycerate hydro-lyase (phosphoenolpyruvate-forming) | H2O + phosphoenolpyruvate <=> 2-phospho-D-glycerate | intracellular | 4.2.1.11 | LCRIS_00903 or MetaCyc_GIX1_966_MONOMER | -
ATP:(R)-glycerate 2-phosphotransferase | H(+) + 2-phospho-D-glycerate + ADP <=> D-glycerate + ATP | intracellular | 2.7.1.165, 2.7.1.31 | MetaCyc_GIX1_789_MONOMER | -
ATP:D-fructose-6-phosphate 1-phosphotransferase | H(+) + D-fructofuranose 1,6-bisphosphate(4-) + ADP <=> ATP + beta-D-fructofuranose 6-phosphate(2-) | intracellular | 2.7.1.11 | LCRIS_01007 or MetaCyc_GIX1_1071_MONOMER | -
D-Fructose-1,6-bisphosphate 1-phosphohydrolase | H2O + D-fructofuranose 1,6-bisphosphate(4-) <=> beta-D-fructofuranose 6-phosphate(2-) + phosphate | intracellular | 3.1.3.11 | LCRIS_01007 | -
acetyl-CoA:phosphate acetyltransferase | CoA + acetyl phosphate(2-) <=> acetyl-CoA(4-) + phosphate | intracellular | 2.3.1.8 | LCRIS_00713 or MetaCyc_GIX1_774_MONOMER | -
pyruvate:ferredoxin 2-oxidoreductase (CoA-acetylating) | H(+) + CO(2) + reduced ferredoxin + acetyl-CoA(4-) <=> CoA + oxidized ferredoxin + pyruvate | intracellular | 1.2.7.-, 1.2.7.1 | - | -
ATP:pyruvate,water phosphotransferase | H2O + pyruvate + ATP <=> 2 H(+) + AMP + phosphoenolpyruvate + phosphate | intracellular | 2.7.9.2 | LCRIS_01560 or LCRIS_01008 or MetaCyc_GIX1_1625_MONOMER | -
phosphate:oxaloacetate carboxy-lyase (adding phosphate;phosphoenolpyruvate-forming) | H(+) + oxaloacetate + phosphate <=> CO(2) + H2O + phosphoenolpyruvate | intracellular | 4.1.1.31 | LCRIS_01981 or LCRIS_00475 | -
Formate:NAD+ oxidoreductase | formate + NAD(+) <=> NADH(2-) + CO(2) | intracellular | 1.2.1.2 | - | -
(S)-malate:NAD+ oxidoreductase | H(+) + NADH(2-) + oxaloacetate <=> NAD(+) + (S)-malate | intracellular | 1.1.1.299, 1.1.1.37, 1.1.1.38 | MetaCyc_GIX1_284_MONOMER or MetaCyc_GIX1_1027_MONOMER | -
(S)-Malate:CoA ligase (ADP-forming) | CoA + ATP + (S)-malate <=> (S)-malyl-CoA + ADP + phosphate | intracellular | 6.2.1.9 | - | -
(3S)-3-carboxy-3-hydroxypropanoyl-CoA glyoxylate-lyase (acetyl-CoA-forming) | acetyl-CoA(4-) + glyoxylate <=> (S)-malyl-CoA | intracellular | 4.1.3.24 | MetaCyc_GIX1_1034_MONOMER | -
ATP:acetate phosphotransferase | acetyl phosphate(2-) + ADP <=> acetate + ATP | intracellular | 2.7.2.1, 2.7.2.15 | LCRIS_00746 or LCRIS_01389 or LCRIS_01899 or MetaCyc_GIX1_807_MONOMER or MetaCyc_GIX1_1454_MONOMER or MetaCyc_GIX1_1971_MONOMER | -
5,10-Methylenetetrahydrofolate:glycine hydroxymethyltransferase | (6R)-5,10-methylenetetrahydrofolate + H2O + glycine <=> L-serine + (6S)-5,6,7,8-tetrahydrofolate | intracellular | 2.1.2.1 | LCRIS_00264 or MetaCyc_GIX1_274_MONOMER | -
5,10-methylenetetrahydromethanopterin:glycine hydroxymethyltransferase | H2O + glycine + 5,10-methylenetetrahydromethanopterin(3-) <=> L-serine + 5,6,7,8-tetrahydromethanopterin(3-) | intracellular | 2.1.2.-, 2.1.2.1 | LCRIS_00264 | -
L-Serine:glyoxylate aminotransferase | L-serine + glyoxylate <=> glycine + 3-hydroxypyruvate | intracellular | 2.6.1.45 | LCRIS_00264 | -

Genes: LCRIS_01622, MetaCyc_GIX1_1687_MONOMER, LCRIS_00903, MetaCyc_GIX1_966_MONOMER, LCRIS_00190, LCRIS_00337, LCRIS_00340, LCRIS_00493, LCRIS_00494, LCRIS_00843, LCRIS_01235, LCRIS_01561, LCRIS_01705, LCRIS_01870, MetaCyc_GIX1_198_MONOMER, MetaCyc_GIX1_351_MONOMER, MetaCyc_GIX1_354_MONOMER, MetaCyc_GIX1_544_MONOMER, MetaCyc_GIX1_545_MONOMER, MetaCyc_GIX1_906_MONOMER, MetaCyc_GIX1_1299_MONOMER, MetaCyc_GIX1_1626_MONOMER, MetaCyc_GIX1_1777_MONOMER, MetaCyc_GIX1_1942_MONOMER, LCRIS_01007, MetaCyc_GIX1_1071_MONOMER, LCRIS_00264, MetaCyc_GIX1_274_MONOMER, LCRIS_00713, MetaCyc_GIX1_774_MONOMER, LCRIS_00746, LCRIS_01389, LCRIS_01899, MetaCyc_GIX1_807_MONOMER, MetaCyc_GIX1_1454_MONOMER, MetaCyc_GIX1_1971_MONOMER, LCRIS_01981, LCRIS_00475, LCRIS_01560, LCRIS_01008, MetaCyc_GIX1_1625_MONOMER, MetaCyc_GIX1_284_MONOMER, MetaCyc_GIX1_1027_MONOMER, MetaCyc_GIX1_789_MONOMER, MetaCyc_GIX1_1034_MONOMER